One subsystem of Skeletal Muscle ['T3(81385)'] (ACabbia/tissueModels-distance), a genome-scale metabolic model of an organism or community that the file does not name: 3 reactions and 1 gene.
The model file names no subsystems; reactions are grouped by the subsystem or pathway that their identifiers have in BiGG, VMH, KEGG or MetaCyc, so a group may be only a fragment of its pathway.

1. N-acetylglucosamine-6-sulfatase, lysosomal
   H2O + heparan sulfate, free chain <=> H+ + heparan sulfate, degradation product 1 + sulfate  (lysosome)
   Genes: HGNC:4422

2. N-acetylglucosamine-6-sulfatase, lysosomal
   H2O + heparan sulfate, degradation product 5 <=> H+ + heparan sulfate, degradation product 6 + sulfate  (lysosome)
   Genes: HGNC:4422

3. N-acetylglucosamine-6-sulfatase, lysosomal
   H2O + heparan sulfate, degradation product 11 <=> H+ + heparan sulfate, degradation product 12 + sulfate  (lysosome)
   Genes: HGNC:4422

Subsystem: Heparan sulfate degradation